Cardiolipin Biosynthesis CL(18:2(9Z,12Z)/22:5(4Z,7Z,10Z,13Z,16Z)/22:5(7Z,10Z,13Z,16Z,19Z)/18:4(6Z,9Z,12Z,15Z)) (SMP0659185)

Organism: Rattus norvegicus
Category: Metabolite Pathway / Metabolic

Description:
Cardiolipin (CL) is an important component of the inner mitochondrial membrane where it constitutes about 20% of the total lipid composition. It is essential for the optimal function of numerous enzymes that are involved in mitochondrial energy metabolism (Wikipedia). Cardiolipin biosynthesis occurs mainly in the mitochondria, but there also exists an alternative synthesis route for CDP-diacylglycerol that takes place in the endoplasmic reticulum. This second route may supplement this pathway. All membrane-localized enzymes are coloured dark green in the image. First, dihydroxyacetone phosphate (or glycerone phosphate) from glycolysis is used by the cytosolic enzyme glycerol-3-phosphate dehydrogenase [NAD(+)] to synthesize sn-glycerol 3-phosphate. Second, the mitochondrial outer membrane enzyme glycerol-3-phosphate acyltransferase esterifies an acyl-group to the sn-1 position of sn-glycerol 3-phosphate to form 1-acyl-sn-glycerol 3-phosphate (lysophosphatidic acid or LPA). Third, the enzyme 1-acyl-sn-glycerol-3-phosphate acyltransferase converts LPA into phosphatidic acid (PA or 1,2-diacyl-sn-glycerol 3-phosphate) by esterifying an acyl-group to the sn-2 position of the glycerol backbone. PA is then transferred to the inner mitochondrial membrane to continue cardiolipin synthesis. Fourth, magnesium-dependent phosphatidate cytidylyltransferase catalyzes the conversion of PA into CDP-diacylglycerol. Fifth, CDP-diacylglycerol--glycerol-3-phosphate 3-phosphatidyltransferase synthesizes phosphatidylglycerophosphate (PGP). Sixth, phosphatidylglycerophosphatase and protein-tyrosine phosphatase dephosphorylates PGP to form phosphatidylglycerol (PG). Last, cardiolipin synthase catalyzes the synthesis of cardiolipin by transferring a phosphatidyl group from a second CDP-diacylglycerol to PG. It requires a divalent metal cation cofactor.

References:
PMID 15057822, PMID 22673903, PMID 15489334, PMID 15632090